Pathway: Ribosome - Sphingomonas sp. M1-B02
KEGG pathway spmb03010
Organism: Sphingomonas sp. M1-B02 (Prokaryotes > Bacteria > Alphaproteobacteria > Sphingomonas)
Genes are placed on KEGG's reference pathway by orthology. The organism may not use every step.
Only part of this genome's gene assignments is listed here.
Class: Genetic Information Processing > Translation

Genes:
  rplA (OKW87_06220): large subunit ribosomal protein L1 [K02863]
  rplJ (OKW87_06245): large subunit ribosomal protein L10 [K02864]
  rplK (OKW87_06215): large subunit ribosomal protein L11 [K02867]
  rplN (OKW87_06770): large subunit ribosomal protein L14 [K02874]
  rplO (OKW87_06725): large subunit ribosomal protein L15 [K02876]
  rplP (OKW87_06785): large subunit ribosomal protein L16 [K02878]
  rplQ (OKW87_06695): large subunit ribosomal protein L17 [K02879]
  rplR (OKW87_06740): large subunit ribosomal protein L18 [K02881]
  rplT (OKW87_10875): large subunit ribosomal protein L20 [K02887]
  rplU (OKW87_05770): large subunit ribosomal protein L21 [K02888]
  rplV (OKW87_06795): large subunit ribosomal protein L22 [K02890]
  rplX (OKW87_06765): large subunit ribosomal protein L24 [K02895]
  OKW87_16320: 50S ribosomal protein L25/general stress protein Ctc [K02897]
  rpmA (OKW87_05775): large subunit ribosomal protein L27 [K02899]
  rpmB (OKW87_14625): large subunit ribosomal protein L28 [K02902]
  rpmC (OKW87_06780): large subunit ribosomal protein L29 [K02904]
  rplC (OKW87_06820): large subunit ribosomal protein L3 [K02906]
  rpmD (OKW87_06730): large subunit ribosomal protein L30 [K02907]
  rpmE (OKW87_03665): large subunit ribosomal protein L31 [K02909]
  rpmF (OKW87_12150): large subunit ribosomal protein L32 [K02911]
  rpmG (OKW87_13440): large subunit ribosomal protein L33 [K02913]
  rpmH (OKW87_00095): large subunit ribosomal protein L34 [K02914]
  rpmI (OKW87_10880): large subunit ribosomal protein L35 [K02916]
  ykgO (OKW87_14770): large subunit ribosomal protein L36 [K02919]
  rplE (OKW87_06760): large subunit ribosomal protein L5 [K02931]
  rplL (OKW87_06250): large subunit ribosomal protein L7/L12 [K02935]
  rplI (OKW87_01745): large subunit ribosomal protein L9 [K02939]
  rpsA (OKW87_17010): small subunit ribosomal protein S1 [K02945]
  rpsK (OKW87_06705): small subunit ribosomal protein S11 [K02948]
  rpsL (OKW87_06855): small subunit ribosomal protein S12 [K02950]
  rpsM (OKW87_06710): small subunit ribosomal protein S13 [K02952]
  rpsN (OKW87_06755): small subunit ribosomal protein S14 [K02954]
  rpsO (OKW87_11590): small subunit ribosomal protein S15 [K02956]
  rpsP (OKW87_04945): small subunit ribosomal protein S16 [K02959]
  rpsQ (OKW87_06775): small subunit ribosomal protein S17 [K02961]
  rpsR (OKW87_01750): small subunit ribosomal protein S18 [K02963]
  rpsS (OKW87_06800): small subunit ribosomal protein S19 [K02965]
  rpsB (OKW87_03720): small subunit ribosomal protein S2 [K02967]
  rpsU (OKW87_17305): small subunit ribosomal protein S21 [K02970]
  rpsC (OKW87_06790): small subunit ribosomal protein S3 [K02982]
  rpsD (OKW87_09855): small subunit ribosomal protein S4 [K02986]
  rpsE (OKW87_06735): small subunit ribosomal protein S5 [K02988]
  rpsF (OKW87_01755): small subunit ribosomal protein S6 [K02990]
  rpsG (OKW87_06850): small subunit ribosomal protein S7 [K02992]
  rpsH (OKW87_06750): small subunit ribosomal protein S8 [K02994]
  rpsI (OKW87_16710): small subunit ribosomal protein S9 [K02996]
